One subsystem of filtered-Reactions.tbl (DriesClose/Validation-PaRMMoSaHN), a genome-scale metabolic model of an organism or community that the file does not name: 16 reactions and 5 genes.

1. Adenosine:phosphate alpha-D-ribosyltransferase, EC 2.4.2.1
   Phosphate + Adenosine <-> Adenine + Ribose 1-phosphate  (cytosol)
   Genes: BPNJPA_00385

2. Deoxyadenosine:orthophosphate ribosyltransferase, EC 2.4.2.1
   Phosphate + Deoxyadenosine <-> Adenine + deoxyribose-1-phosphate  (cytosol)
   Genes: BPNJPA_00385

3. Deoxyguanosine:orthophosphate ribosyltransferase, EC 2.4.2.2, 2.4.2.4
   Phosphate + Deoxyguanosine <-> Guanine + deoxyribose-1-phosphate  (cytosol)
   Genes: BPNJPA_00385 or BPNJPA_00405

4. guanosine:phosphate alpha-D-ribosyltransferase, EC 2.4.2.1
   Phosphate + Guanosine <-> Ribose 1-phosphate + Guanine  (cytosol)
   Genes: BPNJPA_00385

5. inosine:phosphate alpha-D-ribosyltransferase, EC 2.4.2.1
   Phosphate + Inosine <-> Ribose 1-phosphate + HYXN  (cytosol)
   Genes: BPNJPA_00385

6. Deoxyinosine:orthophosphate ribosyltransferase, EC 2.4.2.2, 2.4.2.4
   Phosphate + Deoxyinosine <-> HYXN + deoxyribose-1-phosphate  (cytosol)
   Genes: BPNJPA_00385 or BPNJPA_00405

7. deoxyuridine:orthophosphate 2-deoxy-D-ribosyltransferase, EC 2.4.2.2, 2.4.2.4
   Phosphate + Deoxyuridine <-> Uracil + deoxyribose-1-phosphate  (cytosol)
   Genes: BPNJPA_00385 or BPNJPA_00405

8. purine-nucleoside:phosphate ribosyltransferase, EC 2.4.2.1
   Phosphate + Nebularine <-> Ribose 1-phosphate + Purine  (cytosol)
   Genes: BPNJPA_00385

9. 1,2-Ethanediol:NAD+ oxidoreductase, EC 1.1.1.77
   NAD + 1,2-Ethanediol <-> H+ + NADH + Glycolaldehyde  (cytosol)
   Genes: BPNJPA_00800 or BPNJPA_07535

10. Propane-1,2-diol:NAD+ oxidoreductase, EC 1.1.1.77
   NAD + 1,2-Propanediol <-> H+ + NADH + L-Lactaldehyde  (cytosol)
   Genes: BPNJPA_00800 or BPNJPA_07535

11. L-Fuculose-1-phosphate lactaldehyde-lyase, EC 4.1.2.17
   L-Fuculose1-phosphate <-> Glycerone-phosphate + L-Lactaldehyde  (cytosol)
   Genes: BPNJPA_12540

12. (S)-Propane-1,2-diol:NAD+ oxidoreductase, EC 1.1.1.77
   NAD + (2S)-propane-1,2-diol <-> H+ + NADH + L-Lactaldehyde  (cytosol)
   Genes: BPNJPA_00800 or BPNJPA_07535

13. N-Ribosylnicotinamide:orthophosphate ribosyltransferase, EC 2.4.2.1
   Phosphate + N-Ribosylnicotinamide -> H+ + Ribose 1-phosphate + Nicotinamide  (cytosol)
   Genes: BPNJPA_00385

14. Nicotinate D-ribonucleoside:orthophosphate ribosyltransferase, EC 2.4.2.1
   Phosphate + Nicotinate D-ribonucleoside -> H+ + Ribose 1-phosphate + Niacin  (cytosol)
   Genes: BPNJPA_00385

15. Xanthosine:orthophosphate ribosyltransferase, EC 2.4.2.1
   Phosphate + Xanthosine -> Ribose 1-phosphate + XAN  (cytosol)
   Genes: BPNJPA_00385

16. (R)-Propane-1,2-diol:NAD+ oxidoreductase, EC 1.1.1.77
   NAD + (R)-1,2-Propanediol <-> H+ + NADH + D-Lactaldehyde  (cytosol)
   Genes: BPNJPA_00800 or BPNJPA_07535

Genes: BPNJPA_00385, BPNJPA_00800, BPNJPA_07535, BPNJPA_00405, BPNJPA_12540

Subsystem: PWY-8440